EMBL GEMs Bacteroides thetaiotaomicron VPI 5482: Glycine and Serine Metabolism
Organism: Bacteroides thetaiotaomicron VPI 5482
9 reactions and 10 genes.
The model file names no subsystems; reactions are grouped by the subsystem or pathway that their identifiers have in BiGG, VMH, KEGG or MetaCyc, so a group may be only a fragment of its pathway.

1. D-serine dehydrogenase (DSERDHr)
   NADP+ + D-Serine ⇌ 2-Aminomalonate semialdehyde + H+ + NADPH  (cytosol)
   Genes: NP_809322.1

2. L-serine dehydrogenase (LSERDHr), EC 1.1.1.276
   NADP+ + L-Serine ⇌ 2-Aminomalonate semialdehyde + H+ + NADPH  (cytosol)
   Genes: NP_809322.1

3. Glycerate kinase (GLYCK2), EC 2.7.1.31
   ATP + (R)-Glycerate → D-Glycerate 2-phosphate + ADP + H+  (cytosol)
   Genes: NP_810350.1

4. Phosphoglycerate dehydrogenase (PGCD), EC 1.1.1.95
   3-Phospho-D-glycerate + NAD+ → 3-Phosphohydroxypyruvate + H+ + NADH  (cytosol)
   Genes: NP_810065.1

5. Phosphoserine transaminase (PSERT), EC 2.6.1.52
   3-Phosphohydroxypyruvate + L-Glutamate → 2-Oxoglutarate + O-Phospho-L-serine  (cytosol)
   Genes: NP_810066.1

6. Phosphoserine phosphatase (L-serine) (PSP_L), EC 3.1.3.3
   H2O + O-Phospho-L-serine → Phosphate + L-Serine  (cytosol)
   Genes: NP_809745.1

7. Glycine hydroxymethyltransferase, reversible (GHMT2r), EC 2.1.2.1
   L-Serine + 5,6,7,8-Tetrahydrofolate ⇌ Glycine + H2O + 5,10-Methylenetetrahydrofolate  (cytosol)
   Genes: NP_809651.1

8. Glycine C-acetyltransferase (GLYAT), EC 2.3.1.37
   Acetyl-CoA + Glycine ⇌ L-2-Amino-3-oxobutanoate + CoA  (cytosol)
   Genes: NP_809783.1 or NP_810284.1

9. L-serine deaminase (SERD_L), EC 4.3.1.19
   L-Serine → Ammonium + Pyruvate  (cytosol)
   Genes: NP_810405.1 or NP_813589.1